One subsystem of AAA278I18_SEED_model (celawson87/reverseEcology), a genome-scale metabolic model of an organism or community that the file does not name: 14 reactions and 13 genes.
The model file names no subsystems; reactions are grouped by the subsystem or pathway that their identifiers have in BiGG, VMH, KEGG or MetaCyc, so a group may be only a fragment of its pathway.

1. L-Proline:NAD+ 5-oxidoreductase, EC 1.5.1.2
   L-Proline + NAD ⇌ H+ + NADH + 1-Pyrroline-5-carboxylate  (cytosol_0)
   Genes: kb|g.261710.CDS.569

2. L-Proline:NADP+ 5-oxidoreductase, EC 1.5.1.2
   NADP + L-Proline ⇌ H+ + 1-Pyrroline-5-carboxylate + NADPH  (cytosol_0)
   Genes: kb|g.261710.CDS.569

3. D-Proline:oxygen oxidoreductase (deaminating), EC 1.4.3.3
   D-Proline + O2 → 1-Pyrroline-2-carboxylate + H2O2  (cytosol_0)
   Genes: kb|g.261710.CDS.82

4. 1-Pyrroline-4-hydroxy-2-carboxylate aminohydrolase (decyclizing), EC 3.5.4.22
   2,5-Dioxopentanoate + NH3 → H+ + 1-Pyrroline-4-hydroxy-2-carboxylate + H2O  (cytosol_0)
   Genes: kb|g.261710.CDS.79

5. ATP:L-glutamate 5-phosphotransferase, EC 2.7.2.11
   H+ + ATP + L-Glutamate ⇌ L-Glutamyl 5-phosphate + ADP  (cytosol_0)
   Genes: kb|g.261710.CDS.7

6. L-Glutamate-5-semialdehyde:NADP+ 5-oxidoreductase (phosphorylationg), EC 1.2.1.41
   L-Glutamyl 5-phosphate + NADPH → L-Glutamate5-semialdehyde + NADP + Phosphate  (cytosol_0)
   Genes: kb|g.261710.CDS.9

7. L-glutamate 5-semialdehyde dehydratase (spontaneous)
   L-Glutamate5-semialdehyde → H+ + H2O + 1-Pyrroline-5-carboxylate  (cytosol_0)
   Genes: unknown gene

8. 4-Aminobutyraldehyde:NAD+ oxidoreductase, EC 1.2.1.3
   4-Aminobutanal + NADP + H2O → 2 H+ + GABA + NADPH  (cytosol_0)
   Genes: kb|g.261710.CDS.843 or kb|g.261710.CDS.171 or kb|g.261710.CDS.842

9. Acetyl-CoA:L-glutamate N-acetyltransferase, EC 2.3.1.1
   L-Glutamate + Acetyl-CoA → H+ + N-Acetyl-L-glutamate + CoA  (cytosol_0)
   Genes: kb|g.261710.CDS.574

10. trans-4-Hydroxy-L-proline 2-epimerase, EC 5.1.1.8
   trans-4-Hydroxy-L-proline ⇌ cis-4-Hydroxy-D-proline  (cytosol_0)
   Genes: kb|g.261710.CDS.78

11. cis-4-Hydroxy-D-proline:oxygen oxidoreductase (deaminating), EC 1.4.3.3
   cis-4-Hydroxy-D-proline + O2 → 1-Pyrroline-4-hydroxy-2-carboxylate + H2O2  (cytosol_0)
   Genes: kb|g.261710.CDS.82

12. 4-aminobutanal:NAD+ 1-oxidoreductase, EC 1.2.1.3
   4-Aminobutanal + H2O + NAD → 2 H+ + NADH + GABA  (cytosol_0)
   Genes: kb|g.261710.CDS.32 or (kb|g.261710.CDS.843 or kb|g.261710.CDS.171 or kb|g.261710.CDS.842)

13. Carbamoyl-phosphate:L-ornithine carbamoyltransferase, EC 2.1.3.3
   Ornithine + Carbamoylphosphate → 2 H+ + Phosphate + Citrulline  (cytosol_0)
   Genes: kb|g.261710.CDS.223

14. Agmatine amidinohydrolase, EC 3.5.3.11
   H2O + Agmatine → Putrescine + Urea  (cytosol_0)
   Genes: kb|g.261710.CDS.38

Genes: kb|g.261710.CDS.569, kb|g.261710.CDS.82, kb|g.261710.CDS.79, kb|g.261710.CDS.9, kb|g.261710.CDS.7, kb|g.261710.CDS.843, kb|g.261710.CDS.171, kb|g.261710.CDS.842, kb|g.261710.CDS.574, kb|g.261710.CDS.78, kb|g.261710.CDS.32, kb|g.261710.CDS.223, kb|g.261710.CDS.38

Subsystem: Arginine and proline metabolism